One subsystem of AGORA2 Escherichia coli 2735000, a genome-scale metabolic model of Escherichia coli 2735000, version 2.01: 13 reactions and 11 genes.

1. ATP:Pantothenate 4-Phosphotransferase, EC 2.7.1.33
   ATP + pantetheine <=> ADP + H+ + Pantetheine 4-phosphate  (cytosol)
   Genes: 1116008.3.3634_7.peg

2. Phosphopantetheine Adenylyltransferase (Ec 2.7.7.3)
   ATP + H+ + Pantetheine 4-phosphate => Dephospho-CoA + Diphosphate  (cytosol)
   Genes: 1116008.3.3976_15.peg

3. Dephospho Coenzyme A Kinase, EC 2.7.1.24
   ATP + Dephospho-CoA => ADP + CoA + H+  (cytosol)
   Genes: 1116008.3.99_12.peg

4. 2 dehydropantoate formaldehyde lyase 3 methyl 2 oxobutanoate forming
   2-Dehydropantoate <=> 3-methyl-2-oxobutanoate + formaldehyde  (cytosol)
   Genes: EC2735000_RS22590

5. 3-methyl-2-oxobutanoate hydroxymethyltransferase, EC 2.1.2.11
   3-methyl-2-oxobutanoate + H2O + 5,10-Methylenetetrahydrofolate => 2-Dehydropantoate + 5,6,7,8-Tetrahydrofolate  (cytosol)
   Genes: 1116008.3.130.peg

6. 2-dehydropantoate 2-reductase, EC 1.1.1.169
   2-Dehydropantoate + H+ + NADPH => NADP+ + (R)-Pantoate  (cytosol)
   Genes: 1116008.3.407.peg

7. pantothenate synthase, EC 6.3.2.1
   beta-alanine + ATP + (R)-Pantoate => AMP + H+ + (R)-Pantothenate + Diphosphate  (cytosol)
   Genes: 1116008.3.129.peg

8. Pantothenate Kinase, EC 2.7.1.33
   ATP + (R)-Pantothenate => D-4-Phosphopantothenate + ADP + H+  (cytosol)
   Genes: 1116008.3.3634_7.peg

9. Phosphopantothenate-Cysteine Ligase, EC 6.3.2.-, 6.3.2.5
   D-4-Phosphopantothenate + ATP + L-cysteine => N-((R)-4-Phosphopantothenoyl)-L-cysteine + AMP + H+ + Diphosphate  (cytosol)
   Genes: EC2735000_RS20485

10. Phosphopantothenoylcysteine Decarboxylase, EC 4.1.1.36
   N-((R)-4-Phosphopantothenoyl)-L-cysteine + H+ => CO2 + Pantetheine 4-phosphate  (cytosol)
   Genes: 1116008.3.3981.peg

11. (R)-4-Phosphopantothenate:L-Cysteine Ligase Ec:6.3.2.5
   D-4-Phosphopantothenate + CTP + L-cysteine => N-((R)-4-Phosphopantothenoyl)-L-cysteine + CMP + H+ + Diphosphate  (cytosol)
   Genes: 1116008.3.3981.peg

12. acyl-carrier protein synthase, EC 2.7.8.7
   apoprotein + CoA => acyl carrier protein + H+ + adenosine 3,5-bismonophosphate(4-)  (cytosol)
   Genes: EC2735000_RS14120

13. [acyl-carrier-protein] phosphodiesterase, EC 3.1.4.14
   acyl carrier protein + H2O => apoprotein + H+ + Pantetheine 4-phosphate  (cytosol)
   Genes: EC2735000_RS01960

Genes: EC2735000_RS22590, EC2735000_RS14120, EC2735000_RS01960, 1116008.3.99_12.peg, 1116008.3.407.peg, 1116008.3.130.peg, 1116008.3.129.peg, 1116008.3.3634_7.peg, 1116008.3.3981.peg, EC2735000_RS20485, 1116008.3.3976_15.peg

Subsystem: CoA synthesis